Pyruvate metabolism in Thermoplasma acidophilum (strain ATCC 25905 / DSM 1728 / JCM 9062 / NBRC 15155 / AMRC-C165)
Subsystem of Path2Models BMID000000140373, a genome-scale metabolic model of Thermoplasma acidophilum (strain ATCC 25905 / DSM 1728 / JCM 9062 / NBRC 15155 / AMRC-C165). It holds 29 reactions and 38 genes.
The model assigns no subsystems; reactions are grouped by the KEGG pathway of their KEGG reaction, so a group may be only a fragment of its pathway. Arrows are two-way because the pipeline did not curate directions.

- CoA + acetoacetyl-CoA(4-) ⇌ 2 acetyl-CoA(4-) in the intracellular. Acetyl-CoA:acetyl-CoA C-acetyltransferase (EC 2.3.1.16, 2.3.1.9), encoded by Ta0030 or Ta0296 or Ta0351 or Ta0582 or Ta1456.
- dihydrolipoylprotein + acetyl-CoA(4-) ⇌ CoA + [Dihydrolipoyllysine-residue acetyltransferase] S-acetyldihydrolipoyllysine in the intracellular. acetyl-CoA:enzyme N6-(dihydrolipoyl)lysine S-acetyltransferase (EC 2.3.1.12), encoded by Ta1436 or Ta0208 or Ta1435 or Ta1437 or Ta1438 or Ta0626m or Ta0627 or Ta0628m or Ta0629.
- H(+) + [Dihydrolipoyllysine-residue acetyltransferase] S-acetyldihydrolipoyllysine + Thiamine diphosphate ⇌ 2-Hydroxyethyl-ThPP + Enzyme N6-(lipoyl)lysine in the intracellular. R03270 (EC 1.2.4.1), encoded by Ta1437 or Ta1438 or Ta0208 or Ta1435 or Ta1436 or Ta0626m or Ta0627 or Ta0628m or Ta0629.
- H(+) + H(+) + pyruvate + Thiamine diphosphate ⇌ CO(2) + 2-Hydroxyethyl-ThPP in the intracellular. pyruvate:thiamin diphosphate acetaldehydetransferase (decarboxylating) (EC 1.2.4.1, 2.2.1.6, 4.1.1.1), encoded by Ta1437 or Ta1438 or Ta0691 or Ta0208 or Ta1435 or Ta1436 or Ta0626m or Ta0627 or Ta0628m or Ta0629.
- H(+) + oxaloacetate + GTP ⇌ CO(2) + GDP(2-) + phosphoenolpyruvate in the intracellular. GTP:oxaloacetate carboxy-lyase (adding GTP;phosphoenolpyruvate-forming) (EC 4.1.1.32), encoded by Ta0123.
- H(+) + CO(2) + phosphoenolpyruvate + IDP ⇌ ITP(3-) + oxaloacetate in the intracellular. ITP:oxaloacetate carboxy-lyase (adding ITP; phosphoenolpyruvate-forming) (EC 4.1.1.32, 4.1.1.49), encoded by Ta0123.
- H(+) + NADH(2-) + oxaloacetate ⇌ NAD(+) + (S)-malate in the intracellular. (S)-malate:NAD+ oxidoreductase (EC 1.1.1.299, 1.1.1.37, 1.1.1.38), encoded by Ta0952.
- H2O + fumarate(2-) ⇌ (S)-malate in the intracellular. (S)-malate hydro-lyase (fumarate-forming) (EC 4.2.1.2), encoded by Ta0258.
- NAD(+) + (S)-malate ⇌ NADH(2-) + CO(2) + pyruvate in the intracellular. (S)-malate:NAD+ oxidoreductase (decarboxylating) (EC 1.1.1.38, 1.1.1.39, 1.1.1.40, 4.1.1.3), encoded by Ta0456m.
- H(+) + CO(2) + reduced ferredoxin + acetyl-CoA(4-) ⇌ CoA + oxidized ferredoxin + pyruvate in the intracellular. pyruvate:ferredoxin 2-oxidoreductase (CoA-acetylating) (EC 1.2.7.-, 1.2.7.1), encoded by Ta0626m or Ta0627 or Ta0628m or Ta0629 or Ta0208 or Ta1435 or Ta1436 or Ta1437 or Ta1438.
- pyruvate + ATP ⇌ H(+) + ADP + phosphoenolpyruvate in the intracellular. ATP:pyruvate 2-O-phosphotransferase (EC 2.7.1.40), encoded by Ta0896 or Ta1113.
- pyruvate + ATP + phosphate ⇌ H(+) + diphosphate(3-) + AMP + phosphoenolpyruvate in the intracellular. ATP:pyruvate,phosphate phosphotransferase (EC 2.7.9.1), encoded by Ta0886.
- pyruvate + ribonucleoside triphosphate ⇌ ribonucleoside diphosphate + phosphoenolpyruvate in the intracellular. NTP:pyruvate O2-phosphotransferase (EC 2.7.1.40), encoded by Ta0896.
- CO(2) + ADP + phosphoenolpyruvate ⇌ ATP + oxaloacetate in the intracellular. ATP:oxaloacetate carboxy-lyase (transphosphorylating;phosphoenolpyruvate-forming) (EC 4.1.1.49), encoded by Ta0123.
- H(+) + oxaloacetate + phosphate ⇌ CO(2) + H2O + phosphoenolpyruvate in the intracellular. phosphate:oxaloacetate carboxy-lyase (adding phosphate;phosphoenolpyruvate-forming) (EC 4.1.1.31), encoded by Ta0123.
- H2O + pyruvate + Ubiquinone ⇌ CO(2) + acetate + Ubiquinol in the intracellular. pyruvate:ubiquinone oxidoreductase (EC 1.2.5.1), encoded by Ta0816.
- H2O + acetaldehyde + NAD(+) ⇌ 2 H(+) + NADH(2-) + acetate in the intracellular. Acetaldehyde:NAD+ oxidoreductase (EC 1.17.1.4, 1.2.1.18, 1.2.1.19, 1.2.1.21, 1.2.1.22, 1.2.1.24, 1.2.1.28, 1.2.1.3, 1.2.1.31, 1.2.1.32, 1.2.1.36, 1.2.1.39, 1.2.1.41, 1.2.1.46, 1.2.1.47, 1.2.1.48, 1.2.1.5, 1.2.1.69, 1.2.1.8, 1.5.1.12), encoded by Ta0439.
- H(+) + acetate + ATP ⇌ diphosphate(3-) + acetyl AMP in the intracellular. ATP:acetate adenylyltransferase (EC 6.2.1.1), encoded by Ta0229 or Ta0421 or Ta0769 or Ta1508m.
- H(+) + AMP + acetyl-CoA(4-) ⇌ CoA + acetyl AMP in the intracellular. acetyl adenylate:CoA acetyltransferase (EC 6.2.1.1), encoded by Ta0229 or Ta0421 or Ta0769 or Ta1508m.
- H2O + NADP(+) + acetaldehyde ⇌ 2 H(+) + acetate + NADPH in the intracellular. Acetaldehyde:NADP+ oxidoreductase (EC 1.2.1.3, 1.2.1.4, 1.2.1.5), encoded by Ta0439.
- H2O + acetyl phosphate(2-) ⇌ H(+) + acetate + phosphate in the intracellular. Acetyl phosphate phosphohydrolase (EC 3.6.1.7), encoded by Ta0064m.
- CoA + acetate + ATP ⇌ acetyl-CoA(4-) + ADP + phosphate in the intracellular. Acetate:CoA ligase (ADP-forming) (EC 6.2.1.13), encoded by Ta0229 or Ta0421 or Ta0769 or Ta1508m.
- CoA + pyruvate ⇌ acetyl-CoA(4-) + formate in the intracellular. Acetyl-CoA:formate C-acetyltransferase (EC 1.97.1.4, 2.3.1.54), encoded by Ta0208 or Ta0626m or Ta0627 or Ta0628m or Ta0629 or Ta1435 or Ta1436 or Ta1437 or Ta1438.
- H(+) + NADH(2-) + Enzyme N6-(lipoyl)lysine ⇌ dihydrolipoylprotein + NAD(+) in the intracellular. enzyme N6-(dihydrolipoyl)lysine:NAD+ oxidoreductase (EC 1.8.1.4), encoded by Ta0208 or Ta1435 or Ta0259m or Ta0260 or Ta0772m or Ta0773 or Ta1436 or Ta1437 or Ta1438 or Ta0626m or Ta0627 or Ta0628m or Ta0629.
- H2O + methylglyoxal + NAD(+) ⇌ 2 H(+) + NADH(2-) + pyruvate in the intracellular. pyruvaldehyde:NAD+ oxidoreductase (EC 1.2.1.22, 1.2.1.23, 1.2.1.8), encoded by Ta0809.
- H2O + (S)-lactaldehyde + NAD(+) ⇌ 2 H(+) + NADH(2-) + (S)-lactate in the intracellular. (S)-lactaldehyde:NAD+ oxidoreductase (EC 1.2.1.-, 1.2.1.21, 1.2.1.22), encoded by Ta0809.
- H2O + pyruvate + ATP ⇌ 2 H(+) + AMP + phosphoenolpyruvate + phosphate in the intracellular. ATP:pyruvate,water phosphotransferase (EC 2.7.9.2), encoded by Ta0896.
- H(+) + oxaloacetate + NADPH ⇌ NADP(+) + (S)-malate in the intracellular. (S)-malate:NADP+ oxidoreductase (EC 1.1.1.299, 1.1.1.82), encoded by Ta0952.
- succinate(2-) + Ubiquinone ⇌ Ubiquinol + fumarate(2-) in the intracellular. Succinate:ubiquinone oxidoreductase (EC 1.3.5.1), encoded by Ta1001 or Ta1002 or Ta1003 or Ta1004.

Genes: Ta0439, Ta1437, Ta1438, Ta0691, Ta0208, Ta1435, Ta1436, Ta0626m, Ta0627, Ta0628m, Ta0629, Ta0896, Ta1113, Ta0259m, Ta0260, Ta0772m, Ta0773, Ta0123, Ta0258, Ta0952, Ta0030, Ta0296, Ta0351, Ta0582, Ta1456, Ta0886, Ta0809, Ta0456m, Ta0816, Ta0229, Ta0421, Ta0769, Ta1508m, Ta0064m, Ta1001, Ta1002, Ta1003, Ta1004